# Biosynthesis of nucleotide sugars - Shigella flexneri 8401 (serotype 5b)
KEGG pathway sfv01250
Organism: Shigella flexneri 8401 (serotype 5b) (Prokaryotes > Bacteria > Enterobacteria > Shigella)
Projected from a reference pathway through KEGG orthologs, so not all of it need apply to this organism.
Class: Pathway map

[UDP-MurNAc biosynthesis, Fru-6P => UDP-MurNAc (module M00995, complete in this genome)]
Step 1: D-Fructose 6-phosphate => D-Glucosamine 6-phosphate. L-Glutamine + D-Fructose 6-phosphate <=> L-Glutamate + D-Glucosamine 6-phosphate (R00768, EC 2.6.1.16). Catalysed by glutamine---fructose-6-phosphate transaminase (isomerizing): glmS (SFV_3755).
Step 2: D-Glucosamine 6-phosphate => alpha-D-Glucosamine 1-phosphate. alpha-D-Glucosamine 1-phosphate <=> D-Glucosamine 6-phosphate (R02060, EC 5.4.2.10). Catalysed by phosphoglucosamine mutase: mrsA (SFV_3206).
Step 3: alpha-D-Glucosamine 1-phosphate => N-Acetyl-alpha-D-glucosamine 1-phosphate. Acetyl-CoA + alpha-D-Glucosamine 1-phosphate <=> CoA + N-Acetyl-alpha-D-glucosamine 1-phosphate (R05332, EC 2.3.1.157). Catalysed by bifunctional UDP-N-acetylglucosamine pyrophosphorylase / glucosamine-1-phosphate N-acetyltransferase: glmU (SFV_3756).
Step 4: N-Acetyl-alpha-D-glucosamine 1-phosphate => UDP-N-acetyl-alpha-D-glucosamine. UTP + N-Acetyl-alpha-D-glucosamine 1-phosphate <=> Diphosphate + UDP-N-acetyl-alpha-D-glucosamine (R00416, EC 2.7.7.23). Catalysed by bifunctional UDP-N-acetylglucosamine pyrophosphorylase / glucosamine-1-phosphate N-acetyltransferase: glmU.
Step 5: UDP-N-acetyl-alpha-D-glucosamine => UDP-N-acetyl-3-(1-carboxyvinyl)-D-glucosamine. Phosphoenolpyruvate + UDP-N-acetyl-alpha-D-glucosamine <=> UDP-N-acetyl-3-(1-carboxyvinyl)-D-glucosamine + Orthophosphate (R00660, EC 2.5.1.7). Catalysed by UDP-N-acetylglucosamine 1-carboxyvinyltransferase: murA (SFV_3219).
Step 6: UDP-N-acetyl-3-(1-carboxyvinyl)-D-glucosamine => UDP-N-acetylmuramate. UDP-N-acetylmuramate + NAD+ <=> UDP-N-acetyl-3-(1-carboxyvinyl)-D-glucosamine + NADH + H+ (R03191, EC 1.3.1.98). Catalysed by UDP-N-acetylmuramate dehydrogenase: murB (SFV_4045). Alternatively: UDP-N-acetylmuramate + NADP+ <=> UDP-N-acetyl-3-(1-carboxyvinyl)-D-glucosamine + NADPH + H+ (R03192, EC 1.3.1.98). Catalysed by UDP-N-acetylmuramate dehydrogenase: murB.

[ADP-LDmanHep biosynthesis, sedoheptulose-7P => ADP-LDmanHep (module M00064, complete in this genome)]
Step 1: Sedoheptulose 7-phosphate <=> D-glycero-beta-D-manno-Heptose 7-phosphate (R05645, EC 5.3.1.28). Catalysed by D-sedoheptulose 7-phosphate isomerase: gmhA (SFV_0306).
Step 2: D-glycero-beta-D-manno-Heptose 7-phosphate => D-glycero-beta-D-manno-Heptose 1,7-bisphosphate. ATP + D-glycero-beta-D-manno-Heptose 7-phosphate <=> ADP + D-glycero-beta-D-manno-Heptose 1,7-bisphosphate (R05646, EC 2.7.1.167). Catalysed by D-beta-D-heptose 7-phosphate kinase / D-beta-D-heptose 1-phosphate adenosyltransferase: SFV_3092.
Step 3: D-glycero-beta-D-manno-Heptose 1,7-bisphosphate => D-glycero-beta-D-manno-Heptose 1-phosphate. D-glycero-beta-D-manno-Heptose 1,7-bisphosphate + H2O <=> D-glycero-beta-D-manno-Heptose 1-phosphate + Orthophosphate (R05647, EC 3.1.3.82). Catalysed by D-glycero-D-manno-heptose 1,7-bisphosphate phosphatase: yaeD (SFV_0184).
Step 4: D-glycero-beta-D-manno-Heptose 1-phosphate => ADP-D-glycero-beta-D-manno-heptose. ATP + D-glycero-beta-D-manno-Heptose 1-phosphate <=> Diphosphate + ADP-D-glycero-beta-D-manno-heptose (R05644, EC 2.7.7.70). Catalysed by D-beta-D-heptose 7-phosphate kinase / D-beta-D-heptose 1-phosphate adenosyltransferase: SFV_3092.
Step 5: ADP-D-glycero-beta-D-manno-heptose <=> ADP-L-glycero-beta-D-manno-heptose (R05176, EC 5.1.3.20). Catalysed by ADP-L-glycero-D-manno-heptose 6-epimerase: rfaD (SFV_3909).

[CMP-KDO biosynthesis, ribulose-5P => CMP-KDO (module M00063, complete in this genome)]
Step 1: D-Ribulose 5-phosphate => D-Arabinose 5-phosphate. D-Arabinose 5-phosphate <=> D-Ribulose 5-phosphate (R01530, EC 5.3.1.13). Catalysed by arabinose-5-phosphate isomerase: yrbH (SFV_3227).
Step 2: D-Arabinose 5-phosphate => 3-Deoxy-D-manno-octulosonate 8-phosphate. 3-Deoxy-D-manno-octulosonate 8-phosphate + Orthophosphate <=> Phosphoenolpyruvate + D-Arabinose 5-phosphate + H2O (R03254, EC 2.5.1.55). Catalysed by 2-dehydro-3-deoxyphosphooctonate aldolase (KDO 8-P synthase): kdsA (SFV_1229).
Step 3: 3-Deoxy-D-manno-octulosonate 8-phosphate => 3-Deoxy-D-manno-octulosonate. 3-Deoxy-D-manno-octulosonate 8-phosphate + H2O <=> 3-Deoxy-D-manno-octulosonate + Orthophosphate (R03350, EC 3.1.3.45). Catalysed by 3-deoxy-D-manno-octulosonate 8-phosphate phosphatase (KDO 8-P phosphatase): yrbI (SFV_3228).
Step 4: 3-Deoxy-D-manno-octulosonate => CMP-3-deoxy-D-manno-octulosonate. CTP + 3-Deoxy-D-manno-octulosonate <=> Diphosphate + CMP-3-deoxy-D-manno-octulosonate (R03351, EC 2.7.7.38). Catalysed by 3-deoxy-manno-octulosonate cytidylyltransferase (CMP-KDO synthetase): kdsB (SFV_0919).

[dTDP-L-Rha biosynthesis, Glc-1P => dTDP-L-Rha (module M00793, complete in this genome)]
Step 1: D-Glucose 1-phosphate => dTDP-glucose. dTTP + D-Glucose 1-phosphate <=> Diphosphate + dTDP-glucose (R02328, EC 2.7.7.24). Catalysed by glucose-1-phosphate thymidylyltransferase: rfbA (SFV_2096), rffH (SFV_3715).
Step 2: dTDP-glucose => dTDP-4-oxo-6-deoxy-D-glucose. dTDP-glucose <=> dTDP-4-oxo-6-deoxy-D-glucose + H2O (R06513, EC 4.2.1.46). Catalysed by dTDP-glucose 4,6-dehydratase: rfbB (SFV_2098), rffG (SFV_3716).
Step 3: dTDP-4-oxo-6-deoxy-D-glucose <=> dTDP-4-dehydro-beta-L-rhamnose (R06514, EC 5.1.3.13). Catalysed by dTDP-4-dehydrorhamnose 3,5-epimerase: rfbC (SFV_2095).
Step 4: dTDP-4-dehydro-beta-L-rhamnose => dTDP-L-rhamnose. dTDP-L-rhamnose + NADP+ <=> dTDP-4-dehydro-beta-L-rhamnose + NADPH + H+ (R02777, EC 1.1.1.133). Catalysed by dTDP-4-dehydrorhamnose reductase: rfbD (SFV_2097).

[dTDP-D-Fuc4NAc biosynthesis, Glc-1P => dTDP-D-Fuc4NAc (module M01025, complete in this genome)]
Step 1: D-Glucose 1-phosphate => dTDP-glucose. Reaction R02328 (rfbA, rffH), as in step 1 of module M00793.
Step 2: dTDP-glucose => dTDP-4-oxo-6-deoxy-D-glucose. Reaction R06513 (rfbB, rffG), as in step 2 of module M00793.
Step 3: dTDP-4-oxo-6-deoxy-D-glucose => dTDP-4-amino-4,6-dideoxy-D-galactose. dTDP-4-amino-4,6-dideoxy-D-galactose + 2-Oxoglutarate <=> dTDP-4-oxo-6-deoxy-D-glucose + L-Glutamate (R04438, EC 2.6.1.59). Catalysed by dTDP-4-amino-4,6-dideoxygalactose transaminase: wecE (SFV_3713).
Step 4: dTDP-4-amino-4,6-dideoxy-D-galactose => dTDP-4-acetamido-4,6-dideoxy-alpha-D-galactose. Acetyl-CoA + dTDP-4-amino-4,6-dideoxy-D-galactose <=> CoA + dTDP-4-acetamido-4,6-dideoxy-alpha-D-galactose (R10142, EC 2.3.1.210). Catalysed by dTDP-4-amino-4,6-dideoxy-D-galactose acyltransferase: wecD (SFV_3714).

[UDP-Glc biosynthesis, Glc => UDP-Glc (module M00549, complete in this genome)]
Step 1: alpha-D-Glucose => alpha-D-Glucose 6-phosphate. ATP + alpha-D-Glucose <=> ADP + alpha-D-Glucose 6-phosphate (R01786, EC 2.7.1.2). Catalysed by glucokinase: glk (SFV_2446).
Step 2: alpha-D-Glucose 6-phosphate => D-Glucose 1-phosphate. D-Glucose 1-phosphate <=> alpha-D-Glucose 6-phosphate (R00959, EC 5.4.2.2). Catalysed by phosphoglucomutase: pgm (SFV_0643).
Step 3: D-Glucose 1-phosphate => UDP-glucose. UTP + D-Glucose 1-phosphate <=> Diphosphate + UDP-glucose (R00289, EC 2.7.7.9). Catalysed by UTP--glucose-1-phosphate uridylyltransferase: galU (SFV_1249), galF (SFV_2099).

[UDP-Gal biosynthesis, Gal => UDP-Gal (module M00554, complete in this genome)]
Step 1: alpha-D-Galactose => alpha-D-Galactose 1-phosphate. ATP + alpha-D-Galactose <=> ADP + alpha-D-Galactose 1-phosphate (R01092, EC 2.7.1.6). Catalysed by galactokinase: galK (SFV_0583).
Step 2: alpha-D-Galactose 1-phosphate => UDP-alpha-D-galactose. UDP-glucose + alpha-D-Galactose 1-phosphate <=> D-Glucose 1-phosphate + UDP-alpha-D-galactose (R00955, EC 2.7.7.12). Catalysed by UDPglucose--hexose-1-phosphate uridylyltransferase: galT (SFV_0582).

[GDP-L-Fuc biosynthesis, GDP-Man => GDP-L-Fuc (module M01016, complete in this genome)]
Step 1: GDP-mannose => GDP-4-dehydro-6-deoxy-D-mannose. GDP-mannose <=> GDP-4-dehydro-6-deoxy-D-mannose + H2O (R00888, EC 4.2.1.47). Catalysed by GDPmannose 4,6-dehydratase: gmd (SFV_2110).
Step 2: GDP-4-dehydro-6-deoxy-D-mannose => GDP-L-fucose. GDP-L-fucose + NADP+ <=> GDP-4-dehydro-6-deoxy-D-mannose + NADPH + H+ (R05692, EC 1.1.1.271). Catalysed by GDP-L-fucose synthase: wcaG (SFV_2109).

[UDP-ManNAcA biosynthesis, UDP-GlcNAc => UDP-ManNAcA (module M01014, complete in this genome)]
Step 1: UDP-N-acetyl-alpha-D-glucosamine <=> UDP-N-acetyl-D-mannosamine (R00420, EC 5.1.3.14). Catalysed by UDP-N-acetylglucosamine 2-epimerase (non-hydrolysing): wecB (SFV_3718).
Step 2: UDP-N-acetyl-D-mannosamine => UDP-N-acetyl-D-mannosaminouronate. UDP-N-acetyl-D-mannosamine + 2 NAD+ + H2O <=> UDP-N-acetyl-D-mannosaminouronate + 2 NADH + 2 H+ (R03317, EC 1.1.1.336). Catalysed by UDP-N-acetyl-D-mannosaminuronic acid dehydrogenase: wecC (SFV_3717).

[Und-P-alpha-L-Ara4N biosynthesis, UDP-Glc => UDP-L-Ara4FN => Und-P-alpha-L-Ara4N (module M00761, partly present)]
Step 1: UDP-glucose => UDP-glucuronate. Reaction R00286. No gene is listed for this step.
Step 2: UDP-glucuronate => UDP-L-Ara4O. UDP-glucuronate + NAD+ <=> UDP-L-Ara4O + CO2 + NADH + H+ (R07658, EC 1.1.1.305). Catalysed by UDP-4-amino-4-deoxy-L-arabinose formyltransferase / UDP-glucuronic acid dehydrogenase (UDP-4-keto-hexauronic acid decarboxylating): SFV_2325.
Step 3: UDP-L-Ara4O => UDP-L-Ara4N. UDP-L-Ara4O + L-Glutamate <=> UDP-L-Ara4N + 2-Oxoglutarate (R07659, EC 2.6.1.87). Catalysed by UDP-4-amino-4-deoxy-L-arabinose-oxoglutarate aminotransferase: SFV_2323.
Step 4: UDP-L-Ara4N => UDP-L-Ara4FN. 10-Formyltetrahydrofolate + UDP-L-Ara4N <=> Tetrahydrofolate + UDP-L-Ara4FN (R07660, EC 2.1.2.13). Catalysed by UDP-4-amino-4-deoxy-L-arabinose formyltransferase / UDP-glucuronic acid dehydrogenase (UDP-4-keto-hexauronic acid decarboxylating): SFV_2325.
Step 5: UDP-L-Ara4FN => Undecaprenyl phosphate alpha-L-Ara4FN. UDP-L-Ara4FN + di-trans,poly-cis-Undecaprenyl phosphate <=> Undecaprenyl phosphate alpha-L-Ara4FN + UDP (R07661, EC 2.4.2.53). Catalysed by undecaprenyl-phosphate 4-deoxy-4-formamido-L-arabinose transferase: SFV_2324.
Step 6: Undecaprenyl phosphate alpha-L-Ara4FN => Undecaprenyl phosphate alpha-L-Ara4N. Undecaprenyl phosphate alpha-L-Ara4FN + H2O <=> Undecaprenyl phosphate alpha-L-Ara4N + Formate (R07662, EC 3.5.1.-). Catalysed by undecaprenyl phosphate-alpha-L-ara4FN deformylase: SFV_2326.

[GDP-D-Rha4N biosynthesis, Fru-6P => GDP-D-Rha4N (module M01006, partly present)]
Step 1: D-Fructose 6-phosphate <=> D-Mannose 6-phosphate. D-Mannose 6-phosphate <=> D-Fructose 6-phosphate (R00772, EC 5.3.1.8). Catalysed by mannose-6-phosphate isomerase: manA (SFV_1629).
Step 2: D-Mannose 6-phosphate => D-Mannose 1-phosphate. Reaction R01818. No gene is listed for this step.
Step 3: D-Mannose 1-phosphate => GDP-mannose. GTP + D-Mannose 1-phosphate <=> Diphosphate + GDP-mannose (R00885, EC 2.7.7.13). Catalysed by mannose-1-phosphate guanylyltransferase: cpsB (SFV_2106).
Step 4: GDP-mannose => GDP-4-dehydro-6-deoxy-D-mannose. Reaction R00888 (gmd), as in step 1 of module M01016.
Step 5: GDP-4-dehydro-6-deoxy-D-mannose => GDP-4-amino-4,6-dideoxy-alpha-D-mannose. Reaction R10460. No gene is listed for this step.

[GDP-DDmanHep biosynthesis, sedoheptulose-7P => GDP-DDmanHep (module M01028, partly present)]
Step 1: Sedoheptulose 7-phosphate <=> D-glycero-alpha-D-manno-Heptose 7-phosphate (R09769, EC 5.3.1.28). Catalysed by D-sedoheptulose 7-phosphate isomerase: gmhA.
Step 2: D-glycero-alpha-D-manno-Heptose 7-phosphate => D-glycero-alpha-D-manno-Heptose 1,7-bisphosphate. Reaction R09770. No gene is listed for this step.
Step 3: D-glycero-alpha-D-manno-Heptose 1,7-bisphosphate => D-glycero-alpha-D-manno-Heptose 1-phosphate. D-glycero-alpha-D-manno-Heptose 1,7-bisphosphate + H2O <=> D-glycero-alpha-D-manno-Heptose 1-phosphate + Orthophosphate (R09771, EC 3.1.3.83). Catalysed by D-glycero-D-manno-heptose 1,7-bisphosphate phosphatase: yaeD.
Step 4: D-glycero-alpha-D-manno-Heptose 1-phosphate => GDP-D-glycero-alpha-D-manno-heptose. Reaction R09772. No gene is listed for this step.

[Further reactions]
* 1,6-Anhydro-N-acetyl-beta-muramate => N-Acetylmuramic acid 6-phosphate. ATP + 1,6-Anhydro-N-acetyl-beta-muramate + H2O <=> ADP + N-Acetylmuramic acid 6-phosphate (R12755, EC 2.7.1.170). Catalysed by anhydro-N-acetylmuramic acid kinase: SFV_1659.
* UDP-glucose <=> UDP-alpha-D-galactose (R00291, EC 5.1.3.2). Catalysed by UDP-glucose 4-epimerase: galE (SFV_0581).
* D-Glucose 1-phosphate => ADP-glucose. ATP + D-Glucose 1-phosphate <=> Diphosphate + ADP-glucose (R00948, EC 2.7.7.27). Catalysed by glucose-1-phosphate adenylyltransferase: glgC (SFV_3439).
* alpha-D-Glucose 6-phosphate <=> D-Fructose 6-phosphate (R13199, EC 5.3.1.9). Catalysed by glucose-6-phosphate isomerase: pgi (SFV_4188).
* D-Fructose => D-Fructose 6-phosphate. ATP + D-Fructose <=> ADP + D-Fructose 6-phosphate (R00760, EC 2.7.1.4). Catalysed by fructokinase: yajF (SFV_0359), SFV_2420.

[Modules complete in this genome]
* CMP-KDO biosynthesis, ribulose-5P => CMP-KDO (M00063)
* ADP-LDmanHep biosynthesis, sedoheptulose-7P => ADP-LDmanHep (M00064)
* UDP-Glc biosynthesis, Glc => UDP-Glc (M00549)
* UDP-Gal biosynthesis, Gal => UDP-Gal (M00554)
* dTDP-L-Rha biosynthesis, Glc-1P => dTDP-L-Rha (M00793)
* UDP-GlcNAc biosynthesis, prokaryotes, Fru-6P => UDP-GlcNAc (M00909)
* UDP-MurNAc biosynthesis, Fru-6P => UDP-MurNAc (M00995)
* GDP-L-Fuc biosynthesis, GDP-Man => GDP-L-Fuc (M01016)
* UDP-ManNAcA biosynthesis, UDP-GlcNAc => UDP-ManNAcA (M01014)
* dTDP-D-Fuc4NAc biosynthesis, Glc-1P => dTDP-D-Fuc4NAc (M01025)
